Pathway: Carbon metabolism - Tenacibaculum singaporense
KEGG pathway tsig01200
Organism: Tenacibaculum singaporense (Prokaryotes > Bacteria > Bacteroidota > Tenacibaculum)
The steps and any description are KEGG's general ones. This genome's genes are matched to them by orthology.
Class: Pathway map

Carbon metabolism is the most basic aspect of life. This map presents an overall view of central carbon metabolism, where the number of carbons is shown for each compound denoted by a circle, excluding a cofactor (CoA, CoM, THF, or THMPT) that is replaced by an asterisk. The map contains carbon utilization pathways of glycolysis (map00010), pentose phosphate pathway (map00030), and citrate cycle (map00020), and six known carbon fixation pathways (map00710 and map00720) as well as some pathways of methane metabolism (map00680). The six carbon fixation pathways are: (1) reductive pentose phosphate cycle (Calvin cycle) in plants and cyanobacteria that perform oxygenic photosynthesis, (2) reductive citrate cycle in photosynthetic green sulfur bacteria and some chemolithoautotrophs, (3) 3-hydroxypropionate bi-cycle in photosynthetic green nonsulfur bacteria, two variants of 4-hydroxybutyrate pathways in Crenarchaeota called (4) hydroxypropionate-hydroxybutyrate cycle and (5) dicarboxylate-hydroxybutyrate cycle, and (6) reductive acetyl-CoA pathway in methanogenic bacteria.

## Citrate cycle (TCA cycle, Krebs cycle) (module M00009, complete in this genome)
(1) Acetyl-CoA + Oxaloacetate <=> Citrate. Citrate + CoA <=> Acetyl-CoA + H2O + Oxaloacetate (R00351, EC 2.3.3.1). Catalysed by citrate synthase: D6T69_13755.
(2) Citrate => Isocitrate. Citrate <=> cis-Aconitate + H2O (R01325, EC 4.2.1.3). Catalysed by aconitate hydratase: D6T69_08510; aconitate hydratase 2 / 2-methylisocitrate dehydratase: D6T69_08505. Then: Isocitrate <=> cis-Aconitate + H2O (R01900, EC 4.2.1.3). Catalysed by aconitate hydratase: D6T69_08510; aconitate hydratase 2 / 2-methylisocitrate dehydratase: D6T69_08505. Alternatively: Citrate <=> Isocitrate (R01324, EC 4.2.1.3). Catalysed by aconitate hydratase: D6T69_08510; aconitate hydratase 2 / 2-methylisocitrate dehydratase: D6T69_08505.
(3) Isocitrate => 2-Oxoglutarate. Isocitrate + NADP+ <=> Oxalosuccinate + NADPH + H+ (R01899, EC 1.1.1.42). Catalysed by isocitrate dehydrogenase: D6T69_07335. Then: Oxalosuccinate <=> 2-Oxoglutarate + CO2 (R00268, EC 1.1.1.42). Catalysed by isocitrate dehydrogenase: D6T69_07335. Alternatively: Isocitrate + NADP+ <=> 2-Oxoglutarate + CO2 + NADPH + H+ (R00267, EC 1.1.1.42). Catalysed by isocitrate dehydrogenase: D6T69_07335.
(4) 2-Oxoglutarate + Enzyme N6-(lipoyl)lysine => [Dihydrolipoyllysine-residue succinyltransferase] S-succinyldihydrolipoyllysine. 2-Oxoglutarate + Thiamin diphosphate <=> 3-Carboxy-1-hydroxypropyl-ThPP + CO2 (R00621, EC 1.2.4.2). Catalysed by 2-oxoglutarate dehydrogenase E1 component: D6T69_01070. Then: 3-Carboxy-1-hydroxypropyl-ThPP + Enzyme N6-(lipoyl)lysine <=> [Dihydrolipoyllysine-residue succinyltransferase] S-succinyldihydrolipoyllysine + Thiamin diphosphate (R03316, EC 1.2.4.2). Catalysed by 2-oxoglutarate dehydrogenase E1 component: D6T69_01070. Alternatively: 2-Oxoglutarate + Enzyme N6-(lipoyl)lysine <=> [Dihydrolipoyllysine-residue succinyltransferase] S-succinyldihydrolipoyllysine + CO2 (R01700, EC 1.2.4.2). Catalysed by 2-oxoglutarate dehydrogenase E1 component: D6T69_01070.
(5) [Dihydrolipoyllysine-residue succinyltransferase] S-succinyldihydrolipoyllysine => Succinyl-CoA + Enzyme N6-(dihydrolipoyl)lysine. Succinyl-CoA + Enzyme N6-(dihydrolipoyl)lysine <=> CoA + [Dihydrolipoyllysine-residue succinyltransferase] S-succinyldihydrolipoyllysine (R02570, EC 2.3.1.61). Catalysed by 2-oxoglutarate dehydrogenase E2 component (dihydrolipoamide succinyltransferase): odhB (D6T69_01065), D6T69_07455.
(6) Enzyme N6-(dihydrolipoyl)lysine => Enzyme N6-(lipoyl)lysine. Enzyme N6-(dihydrolipoyl)lysine + NAD+ <=> Enzyme N6-(lipoyl)lysine + NADH + H+ (R07618, EC 1.8.1.4). Catalysed by dihydrolipoyl dehydrogenase: lpdA (D6T69_11305), lpdA (D6T69_15140).
(7) Succinyl-CoA <=> Succinate. ATP + Succinate + CoA <=> ADP + Orthophosphate + Succinyl-CoA (R00405, EC 6.2.1.5). Catalysed by succinyl-CoA synthetase alpha subunit: sucD (D6T69_09570); succinyl-CoA synthetase beta subunit: D6T69_12905.
(8) Succinate <=> Fumarate. Quinone + Succinate <=> Hydroquinone + Fumarate (R02164, EC 1.3.5.1). Catalysed by succinate dehydrogenase flavoprotein subunit: D6T69_02925; succinate dehydrogenase iron-sulfur subunit: D6T69_02920; succinate dehydrogenase cytochrome b subunit: D6T69_02930.
(9) Fumarate <=> (S)-Malate. (S)-Malate <=> Fumarate + H2O (R01082, EC 4.2.1.2). Catalysed by fumarate hydratase, class II: fumC (D6T69_08980).
(10) (S)-Malate <=> Oxaloacetate. (S)-Malate + NAD+ <=> Oxaloacetate + NADH + H+ (R00342, EC 1.1.1.37). Catalysed by malate dehydrogenase: mdh (D6T69_14875).

## Glycolysis, core module involving three-carbon compounds (module M00002, complete in this genome)
(1) Glycerone phosphate <=> D-Glyceraldehyde 3-phosphate. D-Glyceraldehyde 3-phosphate <=> Glycerone phosphate (R01015, EC 5.3.1.1). Catalysed by triosephosphate isomerase (TIM): D6T69_14660.
(2) D-Glyceraldehyde 3-phosphate <=> 3-Phospho-D-glyceroyl phosphate. D-Glyceraldehyde 3-phosphate + Orthophosphate + NAD+ <=> 3-Phospho-D-glyceroyl phosphate + NADH + H+ (R01061, EC 1.2.1.12). Catalysed by glyceraldehyde 3-phosphate dehydrogenase (phosphorylating): gap (D6T69_11505), D6T69_12040.
(3) 3-Phospho-D-glyceroyl phosphate <=> 3-Phospho-D-glycerate. ATP + 3-Phospho-D-glycerate <=> ADP + 3-Phospho-D-glyceroyl phosphate (R01512, EC 2.7.2.3). Catalysed by phosphoglycerate kinase: D6T69_01725.
(4) 3-Phospho-D-glycerate <=> 2-Phospho-D-glycerate. 2-Phospho-D-glycerate <=> 3-Phospho-D-glycerate (R01518, EC 5.4.2.12). Catalysed by 2,3-bisphosphoglycerate-independent phosphoglycerate mutase: D6T69_00355.
(5) 2-Phospho-D-glycerate <=> Phosphoenolpyruvate. 2-Phospho-D-glycerate <=> Phosphoenolpyruvate + H2O (R00658, EC 4.2.1.11). Catalysed by enolase 1/2/3: D6T69_13770.
(6) Phosphoenolpyruvate => Pyruvate. ATP + Pyruvate <=> ADP + Phosphoenolpyruvate (R00200, EC 2.7.1.40). Catalysed by pyruvate kinase: pyk (D6T69_03825).

## Pentose phosphate pathway, non-oxidative phase, fructose-6P => ribose-5P (module M00007, complete in this genome)
(1) D-Fructose 6-phosphate + D-Glyceraldehyde 3-phosphate <=> D-Erythrose 4-phosphate + D-Xylulose 5-phosphate (R01067, EC 2.2.1.1). Catalysed by transketolase: D6T69_09645, D6T69_10315.
(2) D-Erythrose 4-phosphate + D-Fructose 6-phosphate <=> Sedoheptulose 7-phosphate + D-Glyceraldehyde 3-phosphate. Sedoheptulose 7-phosphate + D-Glyceraldehyde 3-phosphate <=> D-Erythrose 4-phosphate + D-Fructose 6-phosphate (R08575, EC 2.2.1.2). Catalysed by transaldolase: fsa (D6T69_13110).
(3) Sedoheptulose 7-phosphate + D-Glyceraldehyde 3-phosphate <=> D-Ribose 5-phosphate + D-Xylulose 5-phosphate (R01641, EC 2.2.1.1). Catalysed by transketolase: D6T69_09645, D6T69_10315.
(4) D-Xylulose 5-phosphate <=> D-Ribulose 5-phosphate. D-Ribulose 5-phosphate <=> D-Xylulose 5-phosphate (R01529, EC 5.1.3.1). Catalysed by ribulose-phosphate 3-epimerase: D6T69_05095.
(5) D-Ribulose 5-phosphate <=> D-Ribose 5-phosphate. D-Ribose 5-phosphate <=> D-Ribulose 5-phosphate (R01056, EC 5.3.1.6). Catalysed by ribose 5-phosphate isomerase B: rpiB (D6T69_02635).

## Glyoxylate cycle (module M00012, complete in this genome)
(1) Acetyl-CoA + Oxaloacetate <=> Citrate. Reaction R00351 (D6T69_13755), as in step 1 of module M00009.
(2) Citrate => cis-Aconitate. Reaction R01325 (D6T69_08510, D6T69_08505), as in step 2 of module M00009.
(3) cis-Aconitate => Isocitrate. Reaction R01900 (D6T69_08510, D6T69_08505), as in step 2 of module M00009.
(4) Isocitrate => Glyoxylate. Isocitrate <=> Succinate + Glyoxylate (R00479, EC 4.1.3.1). Catalysed by isocitrate/methylisocitrate lyase: D6T69_11395.
(5) Acetyl-CoA + Glyoxylate <=> (S)-Malate. (S)-Malate + CoA <=> Acetyl-CoA + H2O + Glyoxylate (R00472, EC 2.3.3.9). Catalysed by malate synthase: aceB (D6T69_11400).
(6) (S)-Malate <=> Oxaloacetate. Reaction R00342 (mdh), as in step 10 of module M00009.

## Glycine cleavage system (module M00621, complete in this genome)
(1) Glycine + Lipoylprotein <=> [Protein]-S8-aminomethyldihydrolipoyllysine + CO2 (R03425, EC 1.4.4.2). Catalysed by glycine cleavage system P protein (glycine dehydrogenase): gcvP (D6T69_12500).
(2) [Protein]-S8-aminomethyldihydrolipoyllysine + Tetrahydrofolate <=> Dihydrolipoylprotein + 5,10-Methylenetetrahydrofolate + Ammonia (R04125, EC 2.1.2.10). Catalysed by glycine cleavage system T protein (aminomethyltransferase): gcvT (D6T69_09330).
(3) Dihydrolipoylprotein => Lipoylprotein. Dihydrolipoylprotein + NAD+ <=> Lipoylprotein + NADH + H+ (R03815, EC 1.8.1.4). Catalysed by dihydrolipoyl dehydrogenase: lpdA.
(4) From the substrate of step 2: Glycine + Tetrahydrofolate => Ammonia + 5,10-Methylenetetrahydrofolate. Glycine + Tetrahydrofolate + NAD+ <=> 5,10-Methylenetetrahydrofolate + Ammonia + CO2 + NADH + H+ (R01221, EC 1.4.1.27). Catalysed by glycine cleavage system P protein (glycine dehydrogenase): gcvP; dihydrolipoyl dehydrogenase: lpdA; glycine cleavage system T protein (aminomethyltransferase): gcvT; glycine cleavage system H protein: gcvH (D6T69_01620).

## Phosphate acetyltransferase-acetate kinase pathway, acetyl-CoA => acetate (module M00579, complete in this genome)
(1) Acetyl-CoA <=> Acetyl phosphate. Acetyl-CoA + Orthophosphate <=> CoA + Acetyl phosphate (R00230, EC 2.3.1.8). Catalysed by phosphate acetyltransferase: D6T69_05525.
(2) Acetyl phosphate <=> Acetate. ATP + Acetate <=> ADP + Acetyl phosphate (R00315, EC 2.7.2.1). Catalysed by acetate kinase: D6T69_05530.

## Reductive pentose phosphate cycle (Calvin cycle) (module M00165, partly present)
(1) CO2 + D-Ribulose 1,5-bisphosphate => 3-Phospho-D-glycerate. Reaction R00024. No gene is listed for this step.
(2) 3-Phospho-D-glycerate <=> 3-Phospho-D-glyceroyl phosphate. Reaction R01512 (D6T69_01725), as in step 3 of module M00002.
(3) 3-Phospho-D-glyceroyl phosphate <=> D-Glyceraldehyde 3-phosphate. Reaction R01061 (gap, D6T69_12040), as in step 2 of module M00002.
(4) D-Glyceraldehyde 3-phosphate <=> Glycerone phosphate. Reaction R01015 (D6T69_14660), as in step 1 of module M00002.
(5) D-Glyceraldehyde 3-phosphate + Glycerone phosphate <=> D-Fructose 1,6-bisphosphate. D-Fructose 1,6-bisphosphate <=> Glycerone phosphate + D-Glyceraldehyde 3-phosphate (R01068, EC 4.1.2.13). Catalysed by fructose-bisphosphate aldolase, class II: D6T69_15685.
(6) D-Fructose 1,6-bisphosphate => D-Fructose 6-phosphate. D-Fructose 1,6-bisphosphate + H2O <=> D-Fructose 6-phosphate + Orthophosphate (R00762, EC 3.1.3.11). Catalysed by fructose-1,6-bisphosphatase I: D6T69_03485.
(7) D-Fructose 6-phosphate + D-Glyceraldehyde 3-phosphate <=> D-Erythrose 4-phosphate + D-Xylulose 5-phosphate. Reaction R01067 (D6T69_09645, D6T69_10315), as in step 1 of module M00007.
(8) D-Erythrose 4-phosphate + Glycerone phosphate => Sedoheptulose 1,7-bisphosphate. Sedoheptulose 1,7-bisphosphate <=> Glycerone phosphate + D-Erythrose 4-phosphate (R01829, EC 4.1.2.13). Catalysed by fructose-bisphosphate aldolase, class II: D6T69_15685.
(9) From the product of step 7: D-Erythrose 4-phosphate + D-Fructose 6-phosphate <=> Sedoheptulose 7-phosphate + D-Glyceraldehyde 3-phosphate. Reaction R08575 (fsa), as in step 2 of module M00007.
(10) From the product of step 8: Sedoheptulose 1,7-bisphosphate => Sedoheptulose 7-phosphate. Reaction R01845. No gene is listed for this step.
(11) Sedoheptulose 7-phosphate + D-Glyceraldehyde 3-phosphate <=> D-Ribose 5-phosphate + D-Xylulose 5-phosphate. Reaction R01641 (D6T69_09645, D6T69_10315), as in step 3 of module M00007.
(12) D-Ribose 5-phosphate <=> D-Ribulose 5-phosphate. Reaction R01056 (rpiB), as in step 5 of module M00007.
(13) From the product of step 11: D-Xylulose 5-phosphate <=> D-Ribulose 5-phosphate. Reaction R01529 (D6T69_05095), as in step 4 of module M00007.
(14) D-Ribulose 5-phosphate => D-Ribulose 1,5-bisphosphate. Reaction R01523. No gene is listed for this step.

## Glycolysis (Embden-Meyerhof pathway), glucose => pyruvate (module M00001, partly present)
(1) alpha-D-Glucose => alpha-D-Glucose 6-phosphate. Reaction R01786 or R02189 or R09085. No gene is listed for this step.
(2) alpha-D-Glucose 6-phosphate <=> D-Fructose 6-phosphate (R13199, EC 5.3.1.9). Catalysed by glucose-6-phosphate isomerase: D6T69_01780.
(3) D-Fructose 6-phosphate => D-Fructose 1,6-bisphosphate. ATP + D-Fructose 6-phosphate <=> ADP + D-Fructose 1,6-bisphosphate (R00756, EC 2.7.1.11). Catalysed by 6-phosphofructokinase 1: pfkA (D6T69_11510).
(4) D-Fructose 1,6-bisphosphate <=> Glycerone phosphate + D-Glyceraldehyde 3-phosphate. Reaction R01068 (D6T69_15685), as in step 5 of module M00165.
(5) Glycerone phosphate <=> D-Glyceraldehyde 3-phosphate. Reaction R01015 (D6T69_14660), as in step 1 of module M00002.
(6) D-Glyceraldehyde 3-phosphate <=> 3-Phospho-D-glyceroyl phosphate. Reaction R01061 (gap, D6T69_12040), as in step 2 of module M00002.
(7) 3-Phospho-D-glyceroyl phosphate <=> 3-Phospho-D-glycerate. Reaction R01512 (D6T69_01725), as in step 3 of module M00002.
(8) 3-Phospho-D-glycerate <=> 2-Phospho-D-glycerate. Reaction R01518 (D6T69_00355), as in step 4 of module M00002.
(9) 2-Phospho-D-glycerate <=> Phosphoenolpyruvate. Reaction R00658 (D6T69_13770), as in step 5 of module M00002.
(10) Phosphoenolpyruvate => Pyruvate. Reaction R00200 (pyk), as in step 6 of module M00002.

## Propanoyl-CoA metabolism, propanoyl-CoA => succinyl-CoA (module M00741, partly present)
(1) Propanoyl-CoA => (S)-Methylmalonyl-CoA. ATP + Propanoyl-CoA + HCO3- <=> ADP + Orthophosphate + (S)-Methylmalonyl-CoA (R01859, EC 6.4.1.3). Catalysed by propionyl-CoA carboxylase beta subunit: D6T69_04345.
(2) (S)-Methylmalonyl-CoA => (R)-Methylmalonyl-CoA. (R)-Methylmalonyl-CoA <=> (S)-Methylmalonyl-CoA (R02765, EC 5.1.99.1). Catalysed by methylmalonyl-CoA/ethylmalonyl-CoA epimerase: mce (D6T69_00550).
(3) (R)-Methylmalonyl-CoA <=> Succinyl-CoA (R00833, EC 5.4.99.2). Catalysed by methylmalonyl-CoA mutase: D6T69_05830, D6T69_05835.

## Serine biosynthesis, glycerate-3P => serine (module M00020, partly present)
(1) 3-Phospho-D-glycerate => 3-Phosphonooxypyruvate. 3-Phospho-D-glycerate + NAD+ <=> 3-Phosphonooxypyruvate + NADH + H+ (R01513, EC 1.1.1.95). Catalysed by D-3-phosphoglycerate dehydrogenase / 2-oxoglutarate reductase: D6T69_01195, D6T69_10035, D6T69_12490.
(2) 3-Phosphonooxypyruvate => O-Phospho-L-serine. O-Phospho-L-serine + 2-Oxoglutarate <=> 3-Phosphonooxypyruvate + L-Glutamate (R04173, EC 2.6.1.52). Catalysed by phosphoserine aminotransferase: serC (D6T69_10030).
(3) O-Phospho-L-serine => L-Serine. Reaction R00582. No gene is listed for this step.

## Further reactions
* Acetyl-CoA => Malonyl-CoA. ATP + Acetyl-CoA + HCO3- <=> ADP + Orthophosphate + Malonyl-CoA (R00742, EC 6.4.1.2). Catalysed by acetyl-CoA carboxylase, biotin carboxylase subunit: accC (D6T69_00805); acetyl-CoA carboxylase carboxyl transferase subunit alpha: D6T69_07750; acetyl-CoA carboxylase carboxyl transferase subunit beta: D6T69_15690; acetyl-CoA carboxylase biotin carboxyl carrier protein: accB (D6T69_00800).
* Crotonoyl-CoA <=> (S)-3-Hydroxybutanoyl-CoA. (S)-3-Hydroxybutanoyl-CoA <=> Crotonoyl-CoA + H2O (R03026, EC 4.2.1.150). Catalysed by short-chain-enoyl-CoA hydratase: D6T69_01985.
* (S)-3-Hydroxybutanoyl-CoA <=> Acetoacetyl-CoA. (S)-3-Hydroxybutanoyl-CoA + NAD+ <=> Acetoacetyl-CoA + NADH + H+ (R01975, EC 1.1.1.35). Catalysed by 3-hydroxyacyl-CoA dehydrogenase: D6T69_06110.
* Acetoacetyl-CoA <=> Acetyl-CoA. 2 Acetyl-CoA <=> CoA + Acetoacetyl-CoA (R00238, EC 2.3.1.9). Catalysed by acetyl-CoA C-acetyltransferase: D6T69_06775.
* (2S)-Ethylmalonyl-CoA <=> (2R)-Ethylmalonyl-CoA (R09979, EC 5.1.99.1). Catalysed by methylmalonyl-CoA/ethylmalonyl-CoA epimerase: mce.
* Pyruvate => Oxaloacetate. ATP + Pyruvate + HCO3- <=> ADP + Orthophosphate + Oxaloacetate (R00344, EC 6.4.1.1). Catalysed by pyruvate carboxylase subunit A: accC (D6T69_04340).
* Glycine => L-Serine. 5,10-Methylenetetrahydrofolate + Glycine + H2O <=> Tetrahydrofolate + L-Serine (R00945, EC 2.1.2.1). Catalysed by glycine hydroxymethyltransferase: D6T69_09700.
* Coenzyme M 7-mercaptoheptanoylthreonine-phosphate heterodisulfide => Coenzyme B + Coenzyme M. Coenzyme M 7-mercaptoheptanoylthreonine-phosphate heterodisulfide + Dihydromethanophenazine <=> Coenzyme B + Coenzyme M + Methanophenazine (R04540, EC 1.8.98.1). Catalysed by heterodisulfide reductase subunit D: D6T69_11470.
* Acetate => Acetyl-CoA. ATP + Acetate + CoA <=> AMP + Diphosphate + Acetyl-CoA (R00235, EC 6.2.1.1). Catalysed by acetyl-CoA synthetase: acs (D6T69_07665).
* Formate + Tetrahydrofolate => 10-Formyltetrahydrofolate. Tetrahydrofolate + Formate + ATP <=> ADP + Orthophosphate + 10-Formyltetrahydrofolate (R00943, EC 6.3.4.3). Catalysed by formate--tetrahydrofolate ligase: D6T69_05465.
* 10-Formyltetrahydrofolate => 5,10-Methenyltetrahydrofolate. 5,10-Methenyltetrahydrofolate + H2O <=> 10-Formyltetrahydrofolate + H+ (R01655, EC 3.5.4.9). Catalysed by methylenetetrahydrofolate dehydrogenase (NADP+) / methenyltetrahydrofolate cyclohydrolase: folD (D6T69_10535).
* 5,10-Methenyltetrahydrofolate => 5,10-Methylenetetrahydrofolate. 5,10-Methylenetetrahydrofolate + NADP+ <=> 5,10-Methenyltetrahydrofolate + NADPH (R01220, EC 1.5.1.5). Catalysed by methylenetetrahydrofolate dehydrogenase (NADP+) / methenyltetrahydrofolate cyclohydrolase: folD.
* 5,10-Methylenetetrahydrofolate => 5-Methyltetrahydrofolate. 5-Methyltetrahydrofolate + NAD+ <=> 5,10-Methylenetetrahydrofolate + NADH + H+ (R07168, EC 1.5.1.54). Catalysed by methylenetetrahydrofolate reductase (NADH): metF (D6T69_08905).
* Oxaloacetate => Phosphoenolpyruvate. ATP + Oxaloacetate <=> ADP + Phosphoenolpyruvate + CO2 (R00341, EC 4.1.1.49). Catalysed by phosphoenolpyruvate carboxykinase (ATP): pckA (D6T69_15390).
* (S)-Malate <=> Pyruvate + CO2. (S)-Malate + NADP+ <=> Pyruvate + CO2 + NADPH + H+ (R00216, EC 1.1.1.40). Catalysed by malate dehydrogenase (oxaloacetate-decarboxylating)(NADP+): D6T69_01635.
* L-Serine => O-Acetyl-L-serine. L-Serine + Acetyl-CoA <=> O-Acetyl-L-serine + CoA (R00586, EC 2.3.1.30). Catalysed by serine O-acetyltransferase: D6T69_05665, D6T69_08845.
* D-Ribose 5-phosphate <=> 5-Phospho-alpha-D-ribose 1-diphosphate. ATP + D-Ribose 5-phosphate <=> AMP + 5-Phospho-alpha-D-ribose 1-diphosphate (R01049, EC 2.7.6.1). Catalysed by ribose-phosphate pyrophosphokinase: D6T69_02315, D6T69_14940.
* (Z)-But-2-ene-1,2,3-tricarboxylate <=> (2S,3R)-3-Hydroxybutane-1,2,3-tricarboxylate. (2S,3R)-3-Hydroxybutane-1,2,3-tricarboxylate <=> (Z)-But-2-ene-1,2,3-tricarboxylate + H2O (R04425, EC 4.2.1.99). Catalysed by aconitate hydratase 2 / 2-methylisocitrate dehydratase: D6T69_08505.
* Pyruvate => Acetyl-CoA. Pyruvate + CoA + NAD+ <=> Acetyl-CoA + CO2 + NADH + H+ (R00209, EC 1.2.1.104). Catalysed by pyruvate dehydrogenase E1 component subunit alpha: pdhA (D6T69_13175); pyruvate dehydrogenase E1 component subunit beta: D6T69_04505; dihydrolipoyl dehydrogenase: lpdA; pyruvate dehydrogenase E2 component (dihydrolipoyllysine-residue acetyltransferase): D6T69_13180.
* (S)-3-Hydroxybutanoyl-CoA <=> Acetoacetyl-CoA. (S)-3-Hydroxybutanoyl-CoA + NADP+ <=> Acetoacetyl-CoA + NADPH + H+ (R01976, EC 1.1.1.157). Catalysed by 3-hydroxybutyryl-CoA dehydrogenase: D6T69_07895.
* 2-Oxoglutarate => Succinyl-CoA. 2-Oxoglutarate + CoA + NAD+ <=> Succinyl-CoA + CO2 + NADH + H+ (R08549, EC 1.2.1.105). Catalysed by 2-oxoglutarate dehydrogenase E1 component: D6T69_01070; dihydrolipoyl dehydrogenase: lpdA; 2-oxoglutarate dehydrogenase E2 component (dihydrolipoamide succinyltransferase): odhB, D6T69_07455.
* alpha-D-Glucose 6-phosphate <=> beta-D-Fructose 6-phosphate (R02740, EC 5.3.1.9). Catalysed by glucose-6-phosphate isomerase: D6T69_01780.
* L-Serine => Ammonia + Pyruvate. L-Serine <=> Pyruvate + Ammonia (R00220, EC 4.3.1.17, 4.3.1.19). Catalysed by L-serine dehydratase: D6T69_11525; threonine dehydratase: ilvA (D6T69_11110).

## Modules complete in this genome
* Citrate cycle, first carbon oxidation, oxaloacetate => 2-oxoglutarate (M00010)
* Citrate cycle, second carbon oxidation, 2-oxoglutarate => oxaloacetate (M00011)
* Glyoxylate cycle (M00012)
* Glycolysis, core module involving three-carbon compounds (M00002)
* PRPP biosynthesis, ribose-5P => PRPP (M00005)
* Pentose phosphate pathway, non-oxidative phase, fructose-6P => ribose-5P (M00007)
* Citrate cycle (TCA cycle, Krebs cycle) (M00009)
* Glycine cleavage system (M00621)
* Phosphate acetyltransferase-acetate kinase pathway, acetyl-CoA => acetate (M00579)
* Pyruvate oxidation, pyruvate => acetyl-CoA (M00307)
